Bile acid metabolism in Enterococcus casseliflavus EC10
Subsystem of AGORA2 Enterococcus casseliflavus EC10, a genome-scale metabolic model of Enterococcus casseliflavus EC10, version 2.01. It holds 7 reactions and 8 genes.

- 7alpha,12alpha-Dihydroxy-3-oxochol-4-enoate <=> H2O + 12alpha-Hydroxy-3-oxochola-4,6-dienoate in the cytosol. 7alpha,12alpha-dihydroxy-3-oxochol-4-enoate hydro-lyase, encoded by WP_005228686.1.
- glycochenodeoxycholate + H2O => chenodeoxycholate + Glycine + H+ in the extracellular space. Glycochenodeoxycholate hydrolysis by bile salt hydrolase (EC 3.5.1.24), encoded by 565654.4.2722.peg.
- glycocholate + H2O => Cholate + Glycine + H+ in the extracellular space. Glycocholate hydrolysis by bile salt hydrolase (EC 3.5.1.24), encoded by 565654.4.2722.peg.
- Glycodeoxycholic Acid + H2O => deoxycholic acid + Glycine + H+ in the extracellular space. Glycodeoxycholate hydrolysis by bile salt hydrolase (EC 3.5.1.24), encoded by ECAG_RS03575 or P0G38_RS07490 [WP_005229997.1] or WP_034868972.1 or WP_034868624.1 or WP_034868900.1 or ECAG_RS14165.
- H2O + taurochenodeoxycholate => chenodeoxycholate + H+ + Taurine in the extracellular space. Taurochenodeoxycholate hydrolysis by bile salt hydrolase (EC 3.5.1.24, EC 3.5.1.74), encoded by 565654.4.2722.peg.
- H2O + taurocholate => Cholate + H+ + Taurine in the extracellular space. Taurocholate hydrolysis by bile salt hydrolase (EC 3.5.1.24), encoded by 565654.4.2722.peg.
- H2O + Taurodeoxycholic acid => deoxycholic acid + Taurine in the extracellular space. Taurodeoxycholate hydrolysis by bile salt hydrolase (EC 3.5.1.24), encoded by ECAG_RS14165 or WP_034868624.1 or WP_034868900.1 or WP_034868972.1 or ECAG_RS03575 or P0G38_RS07490 [WP_005229997.1].

Genes: WP_005228686.1, 565654.4.2722.peg, ECAG_RS03575, P0G38_RS07490, WP_034868972.1, WP_034868624.1, WP_034868900.1, ECAG_RS14165